Glycerophospholipid metabolism in Arabidopsis thaliana
Subsystem of Published model AraGEM, a genome-scale metabolic model of Arabidopsis thaliana. It holds 23 reactions and 18 genes.
The model file names no subsystems; reactions are grouped by the subsystem or pathway that their identifiers have in BiGG, VMH, KEGG or MetaCyc, so a group may be only a fragment of its pathway.

1. glycerophosphoryl diester phosphodiesterase family protein (R01030_c)
   H2O_c + sn-glycero-3-Phosphocholine -> Choline + sn-Glycerol 3-phosphate  (cytosol)

2. ATP:choline phosphotransferase (R01021_c)
   ATP_c + Choline <-> ADP_c + Choline phosphate  (cytosol)

3. CTP:choline-phosphate cytidylyltransferase (R01890_c)
   CTP_c + Choline phosphate -> CDP-choline + Pyrophosphate_c  (cytosol)
   Genes: CCT1

4. diacylglycerol cholinephosphotransferase (R01321_c)
   1,2-Diacyl-sn-glycerol + CDP-choline -> CMP + Phosphatidylcholine  (cytosol)

5. phospholipase D alpha 2 / PLD alpha 2 (PLDALPHA2) (PLD2) / choline phosphatase 2 (R01310_c)
   H2O_c + Phosphatidylcholine -> Choline + Phosphatidate  (cytosol)
   Genes: PLDEPSILON or PLDBETA1 or PLDP2 or PLDALPHA1 or PLDGAMMA3 or PLDGAMMA1 or PLDALPHA3

6. phosphatidate cytidylyltransferase / CDP-diglyceride synthetase (CDS1) (R01799_c)
   CTP_c + Phosphatidate -> CDP-diacylglycerol + Pyrophosphate_c  (cytosol)
   Genes: CDS1 or AT4G26770

7. phosphatidylglycerolphosphate synthase (PGS1) (R01801_c)
   CDP-diacylglycerol + sn-Glycerol 3-phosphate -> CMP + Phosphatidylglycerophosphate  (cytosol)
   Genes: PGP1 or PGPS2

8. Phosphatidylglycerophosphate phosphohydrolase (R02029_c)
   H2O_c + Phosphatidylglycerophosphate <-> Orthophosphate_c + Phosphatidylglycerol  (cytosol)

9. phosphatidylserine synthase 1 (R07377_c)
   L-Serine_c + Phosphatidylcholine -> Choline + Phosphatidylserine  (cytosol)

10. phosphatidylserine decarboxylase (R02055_c)
   Phosphatidylserine -> CO2_c + Phosphatidylethanolamine  (cytosol)
   Genes: PSD1

11. phospholipase D alpha 2 / PLD alpha 2 (PLDALPHA2) (PLD2) / choline phosphatase 2 (R02051_c)
   H2O_c + Phosphatidylethanolamine -> Ethanolamine + Phosphatidate  (cytosol)
   Genes: PLDEPSILON or PLDBETA1 or PLDP2 or PLDALPHA1 or PLDGAMMA3 or PLDGAMMA1 or PLDALPHA3

12. ATP:ethanolamine O-phosphotransferase (R01468_c)
   ATP_c + Ethanolamine -> ADP_c + Ethanolamine phosphate  (cytosol)

13. phosphoethanolamine N-methyltransferase 2, putative (NMT2) (R02037_c)
   Ethanolamine phosphate + S-Adenosyl-L-methionine -> N-Methylethanolamine phosphate + S-Adenosyl-L-homocysteine  (cytosol)

14. phosphoethanolamine N-methyltransferase 2, putative (NMT2) (R06868_c)
   N-Methylethanolamine phosphate + S-Adenosyl-L-methionine -> Phosphodimethylethanolamine + S-Adenosyl-L-homocysteine  (cytosol)

15. phosphoethanolamine N-methyltransferase 2, putative (NMT2) (R06869_c)
   Phosphodimethylethanolamine + S-Adenosyl-L-methionine -> Choline phosphate + S-Adenosyl-L-homocysteine  (cytosol)

16. ethanolamine-phosphate cytidylyltransferase, putative / phosphorylethanolamine transferase, putative / CTP:phosphoethanolamine cytidylyltransferase, putative (R02038_c)
   CTP_c + Ethanolamine phosphate -> CDP-ethanolamine + Pyrophosphate_c  (cytosol)
   Genes: PECT1

17. aminoalcoholphosphotransferase (AAPT1) (R02057_c)
   1,2-Diacyl-sn-glycerol + CDP-ethanolamine -> CMP + Phosphatidylethanolamine  (cytosol)
   Genes: AAPT1

18. phosphatidyl serine synthase family protein (R07376_c)
   L-Serine_c + Phosphatidylethanolamine -> Ethanolamine + Phosphatidylserine  (cytosol)

19. dihydroxyacetone 3-phosphate reductase (dhaprd) (R00842_c)
   NAD+ + sn-Glycerol 3-phosphate <-> Glycerone phosphate_c + H+_c + NADH  (cytosol)

20. glycerol-3-phosphate dehydrogenase, putative (R00848_c)
   FAD + sn-Glycerol 3-phosphate <-> FADH2 + Glycerone phosphate_c  (cytosol)
   Genes: SDP6

21. short-chain dehydrogenase/reductase family protein (R02756_c)
   Acylglycerone phosphate + H+_c + NADPH -> 1-Acyl-sn-glycerol 3-phosphate + NADP+  (cytosol)
   Genes: AT5G10050

22. branched chain alpha-keto acid dehydrogenase E2 subunit (din3) (R06872_c)
   Acyl-CoA + sn-Glycerol 3-phosphate -> 2-Acyl-sn-glycerol 3-phosphate + CoA_c  (cytosol)
   Genes: CTF7

23. glycerophosphoryl diester phosphodiesterase family protein (R01470_c)
   H2O_c + sn-glycero-3-Phosphoethanolamine -> Ethanolamine + sn-Glycerol 3-phosphate  (cytosol)

Genes: SDP6, PLDEPSILON, PLDBETA1, PLDP2, PLDALPHA1, PLDGAMMA3, PLDGAMMA1, PLDALPHA3, CDS1, AT4G26770, PGP1, PGPS2, PECT1, PSD1, AAPT1, AT5G10050, CTF7, CCT1